One subsystem of TBepi4208 (joshamilton/Hamilton_acI_2017), a genome-scale metabolic model of an organism or community that the file does not name: 3 reactions and 3 genes.
The model file names no subsystems; reactions are grouped by the subsystem or pathway that their identifiers have in BiGG, VMH, KEGG or MetaCyc, so a group may be only a fragment of its pathway.

reaction | equation | compartment | EC | gene rule | PMID
L-Glutamate racemase | L-Glutamate <=> D-Glutamate | cytosol | 5.1.1.3 | TBepi4208_CDS_1405 | -
UDP-N-acetylmuramoyl-L-alanine:D-glutamate ligase(ADP-forming) | D-Glutamate + UDP-N-acetylmuramoyl-L-alanine => UDP-N-acetylmuramoyl-L-alanyl-D-glutamate | cytosol | 6.3.2.9 | TBepi4208_CDS_1610 | -
UDP-N-acetylmuramate:L-alanine ligase (ADP-forming) | L-Alanine + UDP-MurNAc => UDP-N-acetylmuramoyl-L-alanine | cytosol | 6.3.2.8 | TBepi4208_CDS_1607 | -

Genes: TBepi4208_CDS_1405, TBepi4208_CDS_1607, TBepi4208_CDS_1610

Subsystem: D-Glutamine and D-glutamate metabolism